# Metabolic pathways - Polymorphobacter sp. PAMC 29334 (part 2 of 6)
KEGG pathway poq01100
Organism: Polymorphobacter sp. PAMC 29334 (Prokaryotes > Bacteria > Alphaproteobacteria > Polymorphobacter)
The steps and any description are KEGG's general ones. This genome's genes are matched to them by orthology.
Only part of this genome's gene assignments is listed here.

[De novo purine biosynthesis, PRPP + glutamine => IMP (module M00048, complete in this genome)]
(10) 1-(5'-Phosphoribosyl)-5-amino-4-imidazolecarboxamide <=> 1-(5'-Phosphoribosyl)-5-formamido-4-imidazolecarboxamide. 10-Formyltetrahydrofolate + 1-(5'-Phosphoribosyl)-5-amino-4-imidazolecarboxamide <=> Tetrahydrofolate + 1-(5'-Phosphoribosyl)-5-formamido-4-imidazolecarboxamide (R04560, EC 2.1.2.3). Catalysed by phosphoribosylaminoimidazolecarboxamide formyltransferase / IMP cyclohydrolase: purH (KZX46_06335).
(11) 1-(5'-Phosphoribosyl)-5-formamido-4-imidazolecarboxamide <=> IMP. IMP + H2O <=> 1-(5'-Phosphoribosyl)-5-formamido-4-imidazolecarboxamide (R01127, EC 3.5.4.10). Catalysed by phosphoribosylaminoimidazolecarboxamide formyltransferase / IMP cyclohydrolase: purH.

[Gluconeogenesis, oxaloacetate => fructose-6P (module M00003, complete in this genome)]
(1) Oxaloacetate <=> Phosphoenolpyruvate. ATP + Oxaloacetate <=> ADP + Phosphoenolpyruvate + CO2 (R00341, EC 4.1.1.49). Catalysed by phosphoenolpyruvate carboxykinase (ATP): KZX46_07515.
(2) Phosphoenolpyruvate <=> 2-Phospho-D-glycerate. 2-Phospho-D-glycerate <=> Phosphoenolpyruvate + H2O (R00658, EC 4.2.1.11). Catalysed by enolase 1/2/3: eno (KZX46_15820).
(3) 2-Phospho-D-glycerate <=> 3-Phospho-D-glycerate (R01518, EC 5.4.2.11). Catalysed by 2,3-bisphosphoglycerate-dependent phosphoglycerate mutase: gpmA (KZX46_05535).
(4) 3-Phospho-D-glycerate <=> 3-Phospho-D-glyceroyl phosphate. ATP + 3-Phospho-D-glycerate <=> ADP + 3-Phospho-D-glyceroyl phosphate (R01512, EC 2.7.2.3). Catalysed by phosphoglycerate kinase: KZX46_14425.
(5) 3-Phospho-D-glyceroyl phosphate <=> D-Glyceraldehyde 3-phosphate. D-Glyceraldehyde 3-phosphate + Orthophosphate + NAD+ <=> 3-Phospho-D-glyceroyl phosphate + NADH + H+ (R01061, EC 1.2.1.12). Catalysed by glyceraldehyde 3-phosphate dehydrogenase (phosphorylating): gap (KZX46_14420).
(6) D-Glyceraldehyde 3-phosphate <=> Glycerone phosphate (R01015, EC 5.3.1.1). Catalysed by triosephosphate isomerase (TIM): tpiA (KZX46_01750), tpiA (KZX46_14675).
(7) Glycerone phosphate + D-Glyceraldehyde 3-phosphate <=> D-Fructose 1,6-bisphosphate. D-Fructose 1,6-bisphosphate <=> Glycerone phosphate + D-Glyceraldehyde 3-phosphate (R01068, EC 4.1.2.13). Catalysed by fructose-bisphosphate aldolase, class I: KZX46_01735; fructose-bisphosphate aldolase, class I: KZX46_14445.
(8) D-Fructose 1,6-bisphosphate <=> D-Fructose 6-phosphate. D-Fructose 1,6-bisphosphate + H2O <=> D-Fructose 6-phosphate + Orthophosphate (R00762, EC 3.1.3.11). Catalysed by fructose-1,6-bisphosphatase II / sedoheptulose-1,7-bisphosphatase: glpX (KZX46_13680).

[Shikimate pathway, phosphoenolpyruvate + erythrose-4P => chorismate (module M00022, complete in this genome)]
(1) Phosphoenolpyruvate + D-Erythrose 4-phosphate <=> 2-Dehydro-3-deoxy-D-arabino-heptonate 7-phosphate. Phosphoenolpyruvate + D-Erythrose 4-phosphate + H2O <=> 2-Dehydro-3-deoxy-D-arabino-heptonate 7-phosphate + Orthophosphate (R01826, EC 2.5.1.54). Catalysed by 3-deoxy-7-phosphoheptulonate synthase: KZX46_17445.
(2) 2-Dehydro-3-deoxy-D-arabino-heptonate 7-phosphate <=> 3-Dehydroquinate. 2-Dehydro-3-deoxy-D-arabino-heptonate 7-phosphate <=> 3-Dehydroquinate + Orthophosphate (R03083, EC 4.2.3.4). Catalysed by 3-dehydroquinate synthase: aroB (KZX46_07905).
(3) 3-Dehydroquinate <=> 3-Dehydroshikimate. 3-Dehydroquinate <=> 3-Dehydroshikimate + H2O (R03084, EC 4.2.1.10). Catalysed by 3-dehydroquinate dehydratase II: KZX46_11025, aroQ (KZX46_11580).
(4) 3-Dehydroshikimate <=> Shikimate. Shikimate + NADP+ <=> 3-Dehydroshikimate + NADPH + H+ (R02413, EC 1.1.1.25). Catalysed by shikimate dehydrogenase: aroE (KZX46_07060).
(5) Shikimate <=> Shikimate 3-phosphate. ATP + Shikimate <=> ADP + Shikimate 3-phosphate (R02412, EC 2.7.1.71). Catalysed by shikimate kinase: KZX46_07910.
(6) Shikimate 3-phosphate <=> 5-O-(1-Carboxyvinyl)-3-phosphoshikimate. Phosphoenolpyruvate + Shikimate 3-phosphate <=> Orthophosphate + 5-O-(1-Carboxyvinyl)-3-phosphoshikimate (R03460, EC 2.5.1.19). Catalysed by 3-phosphoshikimate 1-carboxyvinyltransferase: aroA (KZX46_05040).
(7) 5-O-(1-Carboxyvinyl)-3-phosphoshikimate <=> Chorismate. 5-O-(1-Carboxyvinyl)-3-phosphoshikimate <=> Chorismate + Orthophosphate (R01714, EC 4.2.3.5). Catalysed by chorismate synthase: aroC (KZX46_17070).

[UDP-MurNAc biosynthesis, Fru-6P => UDP-MurNAc (module M00995, complete in this genome)]
(1) D-Fructose 6-phosphate <=> D-Glucosamine 6-phosphate. L-Glutamine + D-Fructose 6-phosphate <=> L-Glutamate + D-Glucosamine 6-phosphate (R00768, EC 2.6.1.16). Catalysed by glutamine---fructose-6-phosphate transaminase (isomerizing): KZX46_13765, glmS (KZX46_16445).
(2) D-Glucosamine 6-phosphate <=> alpha-D-Glucosamine 1-phosphate. alpha-D-Glucosamine 1-phosphate <=> D-Glucosamine 6-phosphate (R02060, EC 5.4.2.10). Catalysed by phosphoglucosamine mutase: glmM (KZX46_05330).
(3) alpha-D-Glucosamine 1-phosphate <=> N-Acetyl-alpha-D-glucosamine 1-phosphate. Acetyl-CoA + alpha-D-Glucosamine 1-phosphate <=> CoA + N-Acetyl-alpha-D-glucosamine 1-phosphate (R05332, EC 2.3.1.157). Catalysed by bifunctional UDP-N-acetylglucosamine pyrophosphorylase / glucosamine-1-phosphate N-acetyltransferase: glmU (KZX46_16430).
(4) N-Acetyl-alpha-D-glucosamine 1-phosphate <=> UDP-N-acetyl-alpha-D-glucosamine. UTP + N-Acetyl-alpha-D-glucosamine 1-phosphate <=> Diphosphate + UDP-N-acetyl-alpha-D-glucosamine (R00416, EC 2.7.7.23). Catalysed by bifunctional UDP-N-acetylglucosamine pyrophosphorylase / glucosamine-1-phosphate N-acetyltransferase: glmU.
(5) UDP-N-acetyl-alpha-D-glucosamine <=> UDP-N-acetyl-3-(1-carboxyvinyl)-D-glucosamine. Phosphoenolpyruvate + UDP-N-acetyl-alpha-D-glucosamine <=> UDP-N-acetyl-3-(1-carboxyvinyl)-D-glucosamine + Orthophosphate (R00660, EC 2.5.1.7). Catalysed by UDP-N-acetylglucosamine 1-carboxyvinyltransferase: murA (KZX46_05490).
(6) UDP-N-acetyl-3-(1-carboxyvinyl)-D-glucosamine <=> UDP-N-acetylmuramate. UDP-N-acetylmuramate + NAD+ <=> UDP-N-acetyl-3-(1-carboxyvinyl)-D-glucosamine + NADH + H+ (R03191, EC 1.3.1.98). Catalysed by UDP-N-acetylmuramate dehydrogenase: murB (KZX46_20625). Alternatively: UDP-N-acetylmuramate + NADP+ <=> UDP-N-acetyl-3-(1-carboxyvinyl)-D-glucosamine + NADPH + H+ (R03192, EC 1.3.1.98). Catalysed by UDP-N-acetylmuramate dehydrogenase: murB.

[Tryptophan biosynthesis, chorismate => tryptophan (module M00023, complete in this genome)]
(1) Chorismate <=> Anthranilate. Chorismate + Ammonia <=> Anthranilate + Pyruvate + H2O (R00985, EC 4.1.3.27). Catalysed by anthranilate synthase component I: KZX46_14665; anthranilate synthase component II: KZX46_14645. Alternatively: Chorismate + L-Glutamine <=> Anthranilate + Pyruvate + L-Glutamate (R00986, EC 4.1.3.27). Catalysed by anthranilate synthase component I: KZX46_14665; anthranilate synthase component II: KZX46_14645.
(2) Anthranilate <=> N-(5-Phospho-D-ribosyl)anthranilate. N-(5-Phospho-D-ribosyl)anthranilate + Diphosphate <=> Anthranilate + 5-Phospho-alpha-D-ribose 1-diphosphate (R01073, EC 2.4.2.18). Catalysed by anthranilate phosphoribosyltransferase: trpD (KZX46_14640).
(3) N-(5-Phospho-D-ribosyl)anthranilate <=> 1-(2-Carboxyphenylamino)-1-deoxy-D-ribulose 5-phosphate (R03509, EC 5.3.1.24). Catalysed by phosphoribosylanthranilate isomerase: KZX46_04740.
(4) 1-(2-Carboxyphenylamino)-1-deoxy-D-ribulose 5-phosphate <=> Indoleglycerol phosphate. 1-(2-Carboxyphenylamino)-1-deoxy-D-ribulose 5-phosphate <=> Indoleglycerol phosphate + CO2 + H2O (R03508, EC 4.1.1.48). Catalysed by indole-3-glycerol phosphate synthase: trpC (KZX46_14630).
(5) Indoleglycerol phosphate <=> L-Tryptophan. L-Serine + Indoleglycerol phosphate <=> L-Tryptophan + D-Glyceraldehyde 3-phosphate + H2O (R02722, EC 4.2.1.20). Catalysed by tryptophan synthase alpha chain: trpA (KZX46_04730); tryptophan synthase beta chain: trpB (KZX46_04735).

[Glyoxylate cycle (module M00012, complete in this genome)]
(1) Acetyl-CoA + Oxaloacetate <=> Citrate. Reaction R00351 (KZX46_14590), as in step 1 of module M00009.
(2) Citrate <=> cis-Aconitate. Reaction R01325 (acnA), as in step 2 of module M00009.
(3) cis-Aconitate <=> Isocitrate. Reaction R01900 (acnA), as in step 2 of module M00009.
(4) Isocitrate <=> Glyoxylate. Isocitrate <=> Succinate + Glyoxylate (R00479, EC 4.1.3.1). Catalysed by isocitrate/methylisocitrate lyase: KZX46_07765.
(5) Acetyl-CoA + Glyoxylate <=> (S)-Malate. (S)-Malate + CoA <=> Acetyl-CoA + H2O + Glyoxylate (R00472, EC 2.3.3.9). Catalysed by malate synthase: aceB (KZX46_07775).
(6) (S)-Malate <=> Oxaloacetate. Reaction R00342 (mdh), as in step 10 of module M00009.

[Threonine biosynthesis, aspartate => homoserine => threonine (module M00018, complete in this genome)]
(1) L-Aspartate <=> 4-Phospho-L-aspartate. Reaction R00480 (KZX46_03855), as in step 1 of module M00016.
(2) 4-Phospho-L-aspartate <=> L-Aspartate 4-semialdehyde. Reaction R02291 (KZX46_09400), as in step 2 of module M00016.
(3) L-Aspartate 4-semialdehyde <=> L-Homoserine. L-Homoserine + NAD+ <=> L-Aspartate 4-semialdehyde + NADH + H+ (R01773, EC 1.1.1.3). Catalysed by homoserine dehydrogenase: KZX46_13675. Alternatively: L-Homoserine + NADP+ <=> L-Aspartate 4-semialdehyde + NADPH + H+ (R01775, EC 1.1.1.3). Catalysed by homoserine dehydrogenase: KZX46_13675.
(4) L-Homoserine <=> O-Phospho-L-homoserine. ATP + L-Homoserine <=> ADP + O-Phospho-L-homoserine (R01771, EC 2.7.1.39). Catalysed by homoserine kinase type II: thrB (KZX46_05870).
(5) O-Phospho-L-homoserine <=> L-Threonine. O-Phospho-L-homoserine + H2O <=> L-Threonine + Orthophosphate (R01466, EC 4.2.3.1). Catalysed by threonine synthase: thrC (KZX46_19135).

[Adenine ribonucleotide degradation, AMP => Urate (module M00958, complete in this genome)]
(1) AMP <=> IMP. Reaction R00181.
(2) IMP <=> Inosine. IMP + H2O <=> Inosine + Orthophosphate (R01126, EC 3.1.3.5). Catalysed by 5'/3'-nucleotidase: surE (KZX46_18975).
(3) From the substrate of step 1: AMP <=> Adenosine. AMP + H2O <=> Adenosine + Orthophosphate (R00183, EC 3.1.3.5). Catalysed by 5'/3'-nucleotidase: surE.
(4) Adenosine <=> Inosine. Adenosine + H2O <=> Inosine + Ammonia (R01560, EC 3.5.4.4). Catalysed by purine-nucleoside/S-methyl-5'-thioadenosine phosphorylase / adenosine deaminase: pgeF (KZX46_08675).
(5) Inosine <=> Hypoxanthine. Inosine + Orthophosphate <=> Hypoxanthine + alpha-D-Ribose 1-phosphate (R01863, EC 2.4.2.1). Catalysed by purine-nucleoside/S-methyl-5'-thioadenosine phosphorylase / adenosine deaminase: pgeF.
(6) Hypoxanthine <=> Xanthine. Hypoxanthine + NAD+ + H2O <=> Xanthine + NADH + H+ (R01768, EC 1.17.1.4). Catalysed by xanthine dehydrogenase YagR molybdenum-binding subunit: KZX46_12265, KZX46_20785; xanthine dehydrogenase YagS FAD-binding subunit: KZX46_20780; xanthine dehydrogenase YagT iron-sulfur-binding subunit: paoA (KZX46_12255).
(7) Xanthine <=> Urate. Xanthine + NAD+ + H2O <=> Urate + NADH + H+ (R02103, EC 1.17.1.4). Catalysed by xanthine dehydrogenase YagR molybdenum-binding subunit: KZX46_12265, KZX46_20785; xanthine dehydrogenase YagS FAD-binding subunit: KZX46_20780; xanthine dehydrogenase YagT iron-sulfur-binding subunit: paoA.

[Ornithine biosynthesis, glutamate => ornithine (module M00028, complete in this genome)]
(1) L-Glutamate <=> N-Acetyl-L-glutamate. Acetyl-CoA + L-Glutamate <=> CoA + N-Acetyl-L-glutamate (R00259, EC 2.3.1.1). Catalysed by glutamate N-acetyltransferase / amino-acid N-acetyltransferase: argJ (KZX46_19810).
(2) N-Acetyl-L-glutamate <=> N-Acetyl-L-glutamate 5-phosphate. ATP + N-Acetyl-L-glutamate <=> ADP + N-Acetyl-L-glutamate 5-phosphate (R02649, EC 2.7.2.8). Catalysed by acetylglutamate kinase: argB (KZX46_04855).
(3) N-Acetyl-L-glutamate 5-phosphate <=> N-Acetyl-L-glutamate 5-semialdehyde. N-Acetyl-L-glutamate 5-semialdehyde + Orthophosphate + NADP+ <=> N-Acetyl-L-glutamate 5-phosphate + NADPH + H+ (R03443, EC 1.2.1.38). Catalysed by N-acetyl-gamma-glutamyl-phosphate reductase: argC (KZX46_15135).
(4) N-Acetyl-L-glutamate 5-semialdehyde <=> N-Acetylornithine. N-Acetylornithine + 2-Oxoglutarate <=> N-Acetyl-L-glutamate 5-semialdehyde + L-Glutamate (R02283, EC 2.6.1.11). Catalysed by acetylornithine/N-succinyldiaminopimelate aminotransferase: KZX46_04005.
(5) N-Acetylornithine <=> L-Ornithine. N-Acetylornithine + L-Glutamate <=> L-Ornithine + N-Acetyl-L-glutamate (R02282, EC 2.3.1.35). Catalysed by glutamate N-acetyltransferase / amino-acid N-acetyltransferase: argJ.

[Guanine ribonucleotide biosynthesis, IMP => GDP,GTP (module M00050, complete in this genome)]
(1) IMP <=> Xanthosine 5'-phosphate. IMP + NAD+ + H2O <=> Xanthosine 5'-phosphate + NADH + H+ (R01130, EC 1.1.1.205). Catalysed by IMP dehydrogenase: guaB (KZX46_16245).
(2) Xanthosine 5'-phosphate <=> GMP. ATP + Xanthosine 5'-phosphate + Ammonia <=> AMP + Diphosphate + GMP (R01230, EC 6.3.5.2). Catalysed by GMP synthase (glutamine-hydrolysing): KZX46_13815, guaA (KZX46_19615). Alternatively: ATP + Xanthosine 5'-phosphate + L-Glutamine + H2O <=> AMP + Diphosphate + GMP + L-Glutamate (R01231, EC 6.3.5.2). Catalysed by GMP synthase (glutamine-hydrolysing): KZX46_13815, guaA.
(3) GMP <=> GDP. ATP + GMP <=> ADP + GDP (R00332, EC 2.7.4.8). Catalysed by guanylate kinase: gmk (KZX46_19210).
(4) GDP <=> GTP. ATP + GDP <=> ADP + GTP (R00330, EC 2.7.4.6). Catalysed by nucleoside-diphosphate kinase: ndk (KZX46_16190).

[Glucuronate degradation, glucuronate => pyruvate + glyceraldehyde-3P (module M00061, complete in this genome)]
(1) D-Glucuronate <=> D-Fructuronate (R01482, EC 5.3.1.12). Catalysed by glucuronate isomerase: uxaC (KZX46_13740).
(2) D-Fructuronate <=> D-Mannonate. D-Mannonate + NAD+ <=> D-Fructuronate + NADH + H+ (R02454, EC 1.1.1.57). Catalysed by fructuronate reductase: KZX46_13745.
(3) D-Mannonate <=> 2-Dehydro-3-deoxy-D-gluconate. D-Mannonate <=> 2-Dehydro-3-deoxy-D-gluconate + H2O (R05606, EC 4.2.1.8). Catalysed by mannonate dehydratase: KZX46_13730.
(4) 2-Dehydro-3-deoxy-D-gluconate <=> 2-Dehydro-3-deoxy-6-phospho-D-gluconate. ATP + 2-Dehydro-3-deoxy-D-gluconate <=> ADP + 2-Dehydro-3-deoxy-6-phospho-D-gluconate (R01541, EC 2.7.1.45). Catalysed by 2-dehydro-3-deoxygluconokinase: KZX46_13725.
(5) 2-Dehydro-3-deoxy-6-phospho-D-gluconate <=> Pyruvate + D-Glyceraldehyde 3-phosphate. 2-Dehydro-3-deoxy-6-phospho-D-gluconate <=> D-Glyceraldehyde 3-phosphate + Pyruvate (R05605, EC 4.1.2.14). Catalysed by 2-dehydro-3-deoxyphosphogluconate aldolase / (4S)-4-hydroxy-2-oxoglutarate aldolase: eda (KZX46_05435).

[NAD biosynthesis, aspartate => quinolinate => NAD (module M00115, complete in this genome)]
(1) L-Aspartate <=> Iminoaspartate. L-Aspartate + Oxygen <=> Iminoaspartate + Hydrogen peroxide (R00481, EC 1.4.3.16). Catalysed by L-aspartate oxidase: nadB (KZX46_09910).
(2) Iminoaspartate <=> Quinolinate. Quinolinate + 2 H2O + Orthophosphate <=> Iminoaspartate + Glycerone phosphate (R04292, EC 2.5.1.72). Catalysed by quinolinate synthase: nadA (KZX46_12735).
(3) Quinolinate <=> Nicotinate D-ribonucleotide. Nicotinate D-ribonucleotide + Diphosphate + CO2 <=> Quinolinate + 5-Phospho-alpha-D-ribose 1-diphosphate (R03348, EC 2.4.2.19). Catalysed by nicotinate-nucleotide pyrophosphorylase (carboxylating): nadC (KZX46_12745).
(4) Nicotinate D-ribonucleotide <=> Deamino-NAD+. ATP + Nicotinate D-ribonucleotide <=> Diphosphate + Deamino-NAD+ (R03005, EC 2.7.7.18). Catalysed by nicotinate-nucleotide adenylyltransferase: KZX46_04510.
(5) Deamino-NAD+ <=> NAD+. ATP + Deamino-NAD+ + Ammonia <=> AMP + Diphosphate + NAD+ (R00189, EC 6.3.1.5). Catalysed by NAD+ synthase: KZX46_18115.

[Molybdenum cofactor biosynthesis, GTP => molybdenum cofactor (module M00880, complete in this genome)]
(1) GTP <=> (8S)-3',8-Cyclo-7,8-dihydroguanosine 5'-triphosphate. GTP + S-Adenosyl-L-methionine + Reduced acceptor <=> (8S)-3',8-Cyclo-7,8-dihydroguanosine 5'-triphosphate + 5'-Deoxyadenosine + L-Methionine + Acceptor (R09394, EC 4.1.99.22). Catalysed by GTP 3',8-cyclase: moaA (KZX46_12540).
(2) (8S)-3',8-Cyclo-7,8-dihydroguanosine 5'-triphosphate <=> Precursor Z. (8S)-3',8-Cyclo-7,8-dihydroguanosine 5'-triphosphate + H2O <=> Precursor Z + Diphosphate (R11372, EC 4.6.1.17). Catalysed by cyclic pyranopterin monophosphate synthase: moaC (KZX46_14625).
(3) Precursor Z <=> Molybdopterin. Precursor Z + 2 Thiocarboxy-[sulfur-carrier protein] <=> Molybdopterin + 2 Sulfur-carrier protein (R09395, EC 2.8.1.12). Catalysed by molybdopterin synthase catalytic subunit: KZX46_16335.
(4) Molybdopterin <=> Adenylated molybdopterin. ATP + Molybdopterin <=> Diphosphate + Adenylated molybdopterin (R09726, EC 2.7.7.75). Catalysed by molybdopterin adenylyltransferase: moaB (KZX46_16030).
(5) Adenylated molybdopterin <=> Molybdoenzyme molybdenum cofactor. Adenylated molybdopterin + Molybdate <=> Molybdoenzyme molybdenum cofactor + AMP + H2O (R09735, EC 2.10.1.1). Catalysed by molybdopterin molybdotransferase: KZX46_14620.

[Pyrimidine deoxyribonucleotide biosynthesis, UDP => dTTP (module M00938, complete in this genome)]
(1) UDP <=> dUDP. Reaction R02018.
(2) dUDP <=> dUTP. ATP + dUDP <=> ADP + dUTP (R02331, EC 2.7.4.6). Catalysed by nucleoside-diphosphate kinase: ndk.
(3) dUTP <=> dUMP. dUTP + H2O <=> dUMP + Diphosphate (R02100, EC 3.6.1.23). Catalysed by dUTP diphosphatase: dut (KZX46_20520).
(4) dUMP <=> dTMP. dUMP + 5,10-Methylenetetrahydrofolate <=> Dihydrofolate + dTMP (R02101, EC 2.1.1.45). Catalysed by thymidylate synthase: thyA (KZX46_09190).
(5) dTMP <=> dTDP. ATP + dTMP <=> ADP + dTDP (R02094, EC 2.7.4.9). Catalysed by dTMP kinase: tmk (KZX46_15640).
(6) dTDP <=> dTTP. ATP + dTDP <=> ADP + dTTP (R02093, EC 2.7.4.6). Catalysed by nucleoside-diphosphate kinase: ndk.

[C1-unit interconversion, prokaryotes (module M00140, complete in this genome)]
(1) Tetrahydrofolate <=> 5,10-Methylenetetrahydrofolate. 5,10-Methylenetetrahydrofolate + Glycine + H2O <=> Tetrahydrofolate + L-Serine (R00945, EC 2.1.2.1). Catalysed by glycine hydroxymethyltransferase: KZX46_16925.
(2) 5,10-Methylenetetrahydrofolate <=> 5,10-Methenyltetrahydrofolate. 5,10-Methylenetetrahydrofolate + NADP+ <=> 5,10-Methenyltetrahydrofolate + NADPH (R01220, EC 1.5.1.5). Catalysed by methylenetetrahydrofolate dehydrogenase (NADP+) / methenyltetrahydrofolate cyclohydrolase: folD (KZX46_04840).
(3) 5,10-Methenyltetrahydrofolate <=> 10-Formyltetrahydrofolate. 5,10-Methenyltetrahydrofolate + H2O <=> 10-Formyltetrahydrofolate + H+ (R01655, EC 3.5.4.9). Catalysed by methylenetetrahydrofolate dehydrogenase (NADP+) / methenyltetrahydrofolate cyclohydrolase: folD.
(4) 10-Formyltetrahydrofolate <=> Tetrahydrofolate. Tetrahydrofolate + Formate + ATP <=> ADP + Orthophosphate + 10-Formyltetrahydrofolate (R00943, EC 6.3.4.3). Catalysed by formate--tetrahydrofolate ligase: KZX46_10265.

[Coenzyme A biosynthesis, pantothenate => CoA (module M00120, complete in this genome)]
(1) Pantothenate <=> D-4'-Phosphopantothenate. Reaction R03018.
(2) D-4'-Phosphopantothenate <=> (R)-4'-Phosphopantothenoyl-L-cysteine. CTP + D-4'-Phosphopantothenate + L-Cysteine <=> CMP + Diphosphate + (R)-4'-Phosphopantothenoyl-L-cysteine (R04231, EC 6.3.2.5). Catalysed by phosphopantothenoylcysteine decarboxylase / phosphopantothenate---cysteine ligase: coaBC (KZX46_20525).
(3) (R)-4'-Phosphopantothenoyl-L-cysteine <=> Pantetheine 4'-phosphate. (R)-4'-Phosphopantothenoyl-L-cysteine <=> Pantetheine 4'-phosphate + CO2 (R03269, EC 4.1.1.36). Catalysed by phosphopantothenoylcysteine decarboxylase / phosphopantothenate---cysteine ligase: coaBC.
(4) Pantetheine 4'-phosphate <=> Dephospho-CoA. ATP + Pantetheine 4'-phosphate <=> Diphosphate + Dephospho-CoA (R03035, EC 2.7.7.3). Catalysed by pantetheine-phosphate adenylyltransferase: coaD (KZX46_17405).
(5) Dephospho-CoA <=> CoA. ATP + Dephospho-CoA <=> ADP + CoA (R00130, EC 2.7.1.24). Catalysed by dephospho-CoA kinase: coaE (KZX46_07065).

[Biotin biosynthesis, pimeloyl-ACP/CoA => biotin (module M00123, complete in this genome)]
(1) Pimeloyl-[acyl-carrier protein] <=> 8-Amino-7-oxononanoate. Pimeloyl-[acyl-carrier protein] + L-Alanine <=> 8-Amino-7-oxononanoate + Acyl-carrier protein + CO2 (R10124, EC 2.3.1.47). Catalysed by 8-amino-7-oxononanoate synthase: KZX46_02525.
(2) New starting compound: Pimeloyl-CoA <=> 8-Amino-7-oxononanoate. Pimeloyl-CoA + L-Alanine <=> 8-Amino-7-oxononanoate + CoA + CO2 (R03210, EC 2.3.1.47). Catalysed by 8-amino-7-oxononanoate synthase: KZX46_02525.
(3) 8-Amino-7-oxononanoate <=> 7,8-Diaminononanoate. Reaction R03231.
(4) 7,8-Diaminononanoate <=> Dethiobiotin. ATP + 7,8-Diaminononanoate + CO2 <=> ADP + Orthophosphate + Dethiobiotin (R03182, EC 6.3.3.3). Catalysed by dethiobiotin synthetase: bioD (KZX46_02520), bioD (KZX46_06400).
(5) Dethiobiotin <=> Biotin. Dethiobiotin + Sulfur donor + 2 S-Adenosyl-L-methionine + 2 e- + 2 H+ <=> Biotin + 2 L-Methionine + 2 5'-Deoxyadenosine (R01078, EC 2.8.1.6). Catalysed by biotin synthase: bioB (KZX46_15000).

[Glycine cleavage system (module M00621, complete in this genome)]
(1) Glycine + Lipoylprotein <=> [Protein]-S8-aminomethyldihydrolipoyllysine + CO2 (R03425, EC 1.4.4.2). Catalysed by glycine cleavage system P protein (glycine dehydrogenase) subunit 1: gcvPA (KZX46_05900); glycine cleavage system P protein (glycine dehydrogenase) subunit 2: gcvPB (KZX46_05905).
(2) [Protein]-S8-aminomethyldihydrolipoyllysine + Tetrahydrofolate <=> Dihydrolipoylprotein + 5,10-Methylenetetrahydrofolate + Ammonia (R04125, EC 2.1.2.10). Catalysed by glycine cleavage system T protein (aminomethyltransferase): gcvT (KZX46_05885).
(3) Dihydrolipoylprotein <=> Lipoylprotein. Dihydrolipoylprotein + NAD+ <=> Lipoylprotein + NADH + H+ (R03815, EC 1.8.1.4). Catalysed by dihydrolipoyl dehydrogenase: lpdA.
(4) From the substrate of step 2: Glycine + Tetrahydrofolate <=> Ammonia + 5,10-Methylenetetrahydrofolate. Glycine + Tetrahydrofolate + NAD+ <=> 5,10-Methylenetetrahydrofolate + Ammonia + CO2 + NADH + H+ (R01221, EC 1.4.1.27). Catalysed by glycine cleavage system P protein (glycine dehydrogenase) subunit 1: gcvPA; glycine cleavage system P protein (glycine dehydrogenase) subunit 2: gcvPB; dihydrolipoyl dehydrogenase: lpdA; glycine cleavage system T protein (aminomethyltransferase): gcvT; glycine cleavage system H protein: gcvH (KZX46_05890).

[Leucine biosynthesis, 2-oxoisovalerate => 2-oxoisocaproate (module M00432, complete in this genome)]
(1) 3-Methyl-2-oxobutanoic acid + Acetyl-CoA <=> alpha-Isopropylmalate. alpha-Isopropylmalate + CoA <=> Acetyl-CoA + 3-Methyl-2-oxobutanoic acid + H2O (R01213, EC 2.3.3.13). Catalysed by 2-isopropylmalate synthase: KZX46_14160.
(2) alpha-Isopropylmalate => (2R,3S)-3-Isopropylmalate. alpha-Isopropylmalate <=> 2-Isopropylmaleate + H2O (R03968, EC 4.2.1.33). Catalysed by 3-isopropylmalate/(R)-2-methylmalate dehydratase large subunit: leuC (KZX46_09375), leuC (KZX46_14025). Then: (2R,3S)-3-Isopropylmalate <=> 2-Isopropylmaleate + H2O (R04001, EC 4.2.1.33). Catalysed by 3-isopropylmalate/(R)-2-methylmalate dehydratase large subunit: leuC.
(3) (2R,3S)-3-Isopropylmalate <=> 4-Methyl-2-oxopentanoate. (2R,3S)-3-Isopropylmalate + NAD+ <=> (2S)-2-Isopropyl-3-oxosuccinate + NADH + H+ (R04426, EC 1.1.1.85). Catalysed by 3-isopropylmalate dehydrogenase: leuB (KZX46_09390). Then: 4-Methyl-2-oxopentanoate + CO2 <=> (2S)-2-Isopropyl-3-oxosuccinate (R01652). Non-enzymatic.

[dTDP-L-Rha biosynthesis, Glc-1P => dTDP-L-Rha (module M00793, complete in this genome)]
(1) D-Glucose 1-phosphate <=> dTDP-glucose. dTTP + D-Glucose 1-phosphate <=> Diphosphate + dTDP-glucose (R02328, EC 2.7.7.24). Catalysed by glucose-1-phosphate thymidylyltransferase: rfbA (KZX46_03505), rfbA (KZX46_15335).
(2) dTDP-glucose <=> dTDP-4-oxo-6-deoxy-D-glucose. dTDP-glucose <=> dTDP-4-oxo-6-deoxy-D-glucose + H2O (R06513, EC 4.2.1.46). Catalysed by dTDP-glucose 4,6-dehydratase: rfbB (KZX46_15320).
(3) dTDP-4-oxo-6-deoxy-D-glucose <=> dTDP-4-dehydro-beta-L-rhamnose (R06514, EC 5.1.3.13). Catalysed by dTDP-4-dehydrorhamnose 3,5-epimerase: rfbC (KZX46_03510), rfbC (KZX46_08415), rfbC (KZX46_15330).
(4) dTDP-4-dehydro-beta-L-rhamnose <=> dTDP-L-rhamnose. dTDP-L-rhamnose + NADP+ <=> dTDP-4-dehydro-beta-L-rhamnose + NADPH + H+ (R02777, EC 1.1.1.133). Catalysed by dTDP-4-dehydrorhamnose reductase: rfbD (KZX46_15325).

[Lipoic acid biosynthesis, plants and bacteria, octanoyl-ACP => dihydrolipoyl-E2/H (module M00881, complete in this genome)]
(1) Octanoyl-[acp] <=> [Lipoyl-carrier protein E2]-N6-octanoyl-L-lysine. Octanoyl-[acp] + Lipoyl-carrier protein E2 <=> [Lipoyl-carrier protein E2]-N6-octanoyl-L-lysine + Acyl-carrier protein (R12427, EC 2.3.1.181). Catalysed by lipoyl(octanoyl) transferase: lipB (KZX46_12705).
(2) [Lipoyl-carrier protein E2]-N6-octanoyl-L-lysine <=> Enzyme N6-(dihydrolipoyl)lysine. [Lipoyl-carrier protein E2]-N6-octanoyl-L-lysine + [Fe-S] cluster scaffold protein carrying a [4Fe-4S]2+ cluster + 2 S-Adenosyl-L-methionine + 2 Reduced [2Fe-2S] ferredoxin + 8 H+ <=> Enzyme N6-(dihydrolipoyl)lysine + [Fe-S] cluster scaffold protein + 2 Hydrogen sulfide + 4 Fe2+ + 2 L-Methionine + 2 5'-Deoxyadenosine + 2 Oxidized [2Fe-2S] ferredoxin (R12423, EC 2.8.1.8). Catalysed by lipoyl synthase: lipA (KZX46_15775).
(3) From the substrate of step 1: Octanoyl-[acp] <=> [Glycine cleavage system H]-N6-octanoyl-L-lysine. Octanoyl-[acp] + Glycine cleavage system H <=> [Glycine cleavage system H]-N6-octanoyl-L-lysine + Acyl-carrier protein (R12428, EC 2.3.1.181). Catalysed by lipoyl(octanoyl) transferase: lipB.
(4) [Glycine cleavage system H]-N6-octanoyl-L-lysine <=> Dihydrolipoylprotein. [Glycine cleavage system H]-N6-octanoyl-L-lysine + [Fe-S] cluster scaffold protein carrying a [4Fe-4S]2+ cluster + 2 S-Adenosyl-L-methionine + 2 Reduced [2Fe-2S] ferredoxin + 8 H+ <=> Dihydrolipoylprotein + [Fe-S] cluster scaffold protein + 2 Hydrogen sulfide + 4 Fe2+ + 2 L-Methionine + 2 5'-Deoxyadenosine + 2 Oxidized [2Fe-2S] ferredoxin (R12424, EC 2.8.1.8). Catalysed by lipoyl synthase: lipA.

[Serine biosynthesis, glycerate-3P => serine (module M00020, complete in this genome)]
(1) 3-Phospho-D-glycerate <=> 3-Phosphonooxypyruvate. 3-Phospho-D-glycerate + NAD+ <=> 3-Phosphonooxypyruvate + NADH + H+ (R01513, EC 1.1.1.95). Catalysed by D-3-phosphoglycerate dehydrogenase / 2-oxoglutarate reductase: serA (KZX46_17045).
(2) 3-Phosphonooxypyruvate <=> O-Phospho-L-serine. O-Phospho-L-serine + 2-Oxoglutarate <=> 3-Phosphonooxypyruvate + L-Glutamate (R04173, EC 2.6.1.52). Catalysed by phosphoserine aminotransferase: KZX46_17040.
(3) O-Phospho-L-serine <=> L-Serine. O-Phospho-L-serine + H2O <=> L-Serine + Orthophosphate (R00582, EC 3.1.3.3). Catalysed by phosphoserine phosphatase: serB (KZX46_14215).

[Adenine ribonucleotide biosynthesis, IMP => ADP,ATP (module M00049, complete in this genome)]
(1) IMP <=> N6-(1,2-Dicarboxyethyl)-AMP. GTP + IMP + L-Aspartate <=> GDP + Orthophosphate + N6-(1,2-Dicarboxyethyl)-AMP (R01135, EC 6.3.4.4). Catalysed by adenylosuccinate synthase: KZX46_17060.
(2) N6-(1,2-Dicarboxyethyl)-AMP <=> AMP. N6-(1,2-Dicarboxyethyl)-AMP <=> Fumarate + AMP (R01083, EC 4.3.2.2). Catalysed by adenylosuccinate lyase: purB.
(3) AMP => ADP. Reaction R00127 or R00333.
(4) ADP <=> ATP. ATP + NDP <=> ADP + Nucleoside triphosphate (R00331, EC 2.7.4.6). Catalysed by nucleoside-diphosphate kinase: ndk.

[Propanoyl-CoA metabolism, propanoyl-CoA => succinyl-CoA (module M00741, complete in this genome)]
(1) Propanoyl-CoA <=> (S)-Methylmalonyl-CoA. ATP + Propanoyl-CoA + HCO3- <=> ADP + Orthophosphate + (S)-Methylmalonyl-CoA (R01859, EC 6.4.1.3). Catalysed by propionyl-CoA carboxylase alpha subunit: KZX46_13485; propionyl-CoA carboxylase beta subunit: KZX46_13495.
(2) (S)-Methylmalonyl-CoA <=> (R)-Methylmalonyl-CoA. (R)-Methylmalonyl-CoA <=> (S)-Methylmalonyl-CoA (R02765, EC 5.1.99.1). Catalysed by methylmalonyl-CoA/ethylmalonyl-CoA epimerase: mce (KZX46_15165).
(3) (R)-Methylmalonyl-CoA <=> Succinyl-CoA (R00833, EC 5.4.99.2). Catalysed by methylmalonyl-CoA mutase: scpA (KZX46_10020).

[UDP-Glc biosynthesis, Glc => UDP-Glc (module M00549, complete in this genome)]
(1) alpha-D-Glucose <=> alpha-D-Glucose 6-phosphate. ATP + alpha-D-Glucose <=> ADP + alpha-D-Glucose 6-phosphate (R01786, EC 2.7.1.2). Catalysed by glucokinase: glk (KZX46_05440), glk (KZX46_06695).
(2) alpha-D-Glucose 6-phosphate <=> D-Glucose 1-phosphate. D-Glucose 1-phosphate <=> alpha-D-Glucose 6-phosphate (R00959, EC 5.4.2.2). Catalysed by phosphoglucomutase: pgm (KZX46_01745), pgm (KZX46_17910).
(3) D-Glucose 1-phosphate <=> UDP-glucose. UTP + D-Glucose 1-phosphate <=> Diphosphate + UDP-glucose (R00289, EC 2.7.7.9). Catalysed by UTP--glucose-1-phosphate uridylyltransferase: KZX46_08290.

[Pyruvate oxidation, pyruvate => acetyl-CoA (module M00307, complete in this genome)]
(1) Pyruvate + Thiamin diphosphate => 2-(alpha-Hydroxyethyl)thiamine diphosphate. Pyruvate + Thiamin diphosphate <=> 2-(alpha-Hydroxyethyl)thiamine diphosphate + CO2 (R00014, EC 1.2.4.1, 2.2.1.6). Catalysed by pyruvate dehydrogenase E1 component subunit alpha: pdhA (KZX46_15810); pyruvate dehydrogenase E1 component subunit beta: KZX46_15805; pyruvate dehydrogenase E1 component: KZX46_20425; acetolactate synthase I/III small subunit: ilvN.
(2) 2-(alpha-Hydroxyethyl)thiamine diphosphate + Enzyme N6-(lipoyl)lysine <=> [Dihydrolipoyllysine-residue acetyltransferase] S-acetyldihydrolipoyllysine + Thiamin diphosphate (R03270, EC 1.2.4.1). Catalysed by pyruvate dehydrogenase E1 component subunit alpha: pdhA; pyruvate dehydrogenase E1 component subunit beta: KZX46_15805; pyruvate dehydrogenase E1 component: KZX46_20425.
(3) [Dihydrolipoyllysine-residue acetyltransferase] S-acetyldihydrolipoyllysine => Acetyl-CoA + Enzyme N6-(dihydrolipoyl)lysine. Acetyl-CoA + Enzyme N6-(dihydrolipoyl)lysine <=> CoA + [Dihydrolipoyllysine-residue acetyltransferase] S-acetyldihydrolipoyllysine (R02569, EC 2.3.1.12). Catalysed by pyruvate dehydrogenase E2 component (dihydrolipoyllysine-residue acetyltransferase): KZX46_15800.
* Alternative to steps 1-3: Pyruvate <=> Acetyl-CoA. Pyruvate + CoA + NAD+ <=> Acetyl-CoA + CO2 + NADH + H+ (R00209, EC 1.2.1.104). Catalysed by pyruvate dehydrogenase E1 component subunit alpha: pdhA; pyruvate dehydrogenase E1 component subunit beta: KZX46_15805; pyruvate dehydrogenase E1 component: KZX46_20425; dihydrolipoyl dehydrogenase: lpdA; pyruvate dehydrogenase E2 component (dihydrolipoyllysine-residue acetyltransferase): KZX46_15800. Alternatively: 2 Reduced ferredoxin + Acetyl-CoA + CO2 + 2 H+ <=> 2 Oxidized ferredoxin + Pyruvate + CoA (R01196, EC 1.2.7.11). Catalysed by 2-oxoglutarate/2-oxoacid ferredoxin oxidoreductase subunit alpha: KZX46_18310; 2-oxoglutarate/2-oxoacid ferredoxin oxidoreductase subunit beta: KZX46_18305.
(4) Enzyme N6-(dihydrolipoyl)lysine <=> Enzyme N6-(lipoyl)lysine. Reaction R07618 (lpdA), as in step 6 of module M00009.

[Cysteine biosynthesis, serine => cysteine (module M00021, complete in this genome)]
(1) L-Serine <=> O-Acetyl-L-serine. L-Serine + Acetyl-CoA <=> O-Acetyl-L-serine + CoA (R00586, EC 2.3.1.30). Catalysed by serine O-acetyltransferase: KZX46_16365.
(2) O-Acetyl-L-serine + Hydrogen sulfide <=> L-Cysteine. O-Acetyl-L-serine + Hydrogen sulfide <=> L-Cysteine + Acetate (R00897, EC 2.5.1.47). Catalysed by cysteine synthase: cysK (KZX46_11330).

[Glutathione biosynthesis, glutamate => glutathione (module M00118, complete in this genome)]
(1) L-Glutamate <=> gamma-L-Glutamyl-L-cysteine. ATP + L-Glutamate + L-Cysteine <=> ADP + Orthophosphate + gamma-L-Glutamyl-L-cysteine (R00894, EC 6.3.2.2). Catalysed by glutamate---cysteine ligase: KZX46_19310.
(2) gamma-L-Glutamyl-L-cysteine <=> Glutathione. ATP + gamma-L-Glutamyl-L-cysteine + Glycine <=> ADP + Orthophosphate + Glutathione (R00497, EC 6.3.2.3). Catalysed by glutathione synthase: gshB (KZX46_04205).

[Proline biosynthesis, glutamate => proline (module M00015, complete in this genome)]
(1) L-Glutamate <=> L-Glutamyl 5-phosphate. ATP + L-Glutamate <=> ADP + L-Glutamyl 5-phosphate (R00239, EC 2.7.2.11). Catalysed by glutamate 5-kinase: proB (KZX46_04500).
(2) L-Glutamyl 5-phosphate <=> L-Glutamate 5-semialdehyde. Reaction R03313.
